Nicotinate and nicotinamide metabolism in Helicobacter pylori P12
Subsystem of 570508.6 (emmamglass/PATHGENN), a genome-scale metabolic model of Helicobacter pylori P12. It holds 10 reactions and 11 genes.
The model file names no subsystems; reactions are grouped by the subsystem or pathway that their identifiers have in BiGG, VMH, KEGG or MetaCyc, so a group may be only a fragment of its pathway.
Gene identifiers with a prefix, such as wsu:WS0670, appear to be sequence matches in KEGG and can belong to other species.

reaction | equation | compartment | EC | gene rule | PMID
rxn35311_c: Atp:Nicotinamide-Nucleotide Adenylyltransferase, Nucleus | Nicotinamide ribonucleotide + ATP <=> NAD + PPi | cytosol | 2.7.7.1, 2.7.7.18 | wsu:WS0670 or hpp:HPP12_1300 | -
rxn01669_c: Nicotinamide-D-ribonucleotide amidohydrolase | H2O + Nicotinamide ribonucleotide <=> NH3 + Nicotinate ribonucleotide | cytosol | 3.5.1.42 | hpp:HPP12_0948 | -
rxn35310_c: Atp:Nicotinamide-Nucleotide Adenylyltransferase, Nucleus | Nicotinate ribonucleotide + ATP => Deamido-NAD + PPi | cytosol | 2.7.7.1, 2.7.7.18 | wsu:WS0670 or hpp:HPP12_1300 | -
rxn32216_c: Nad(+) Synthetase | ATP + NH3 + Deamido-NAD => NAD + PPi + AMP + 2 H+ | cytosol | 6.3.1.5, 6.3.5.1 | hpp:HPP12_0327 | -
rxn02400_c: Nicotinate D-ribonucleotide phosphohydrolase | H2O + Nicotinate ribonucleotide => Nicotinate D-ribonucleoside + Phosphate | cytosol | 3.1.3.5 | hpp:HPP12_0927 or tnr:Thena_1171 | -
rxn01647_c: Nicotinate D-ribonucleoside:orthophosphate ribosyltransferase | Nicotinate D-ribonucleoside + Phosphate <=> H+ + Niacin + Ribose 1-phosphate | cytosol | 2.4.2.1 | grl:LPB144_01320 or hpp:HPP12_1143 | -
rxn01646_c: N-Ribosylnicotinamide:orthophosphate ribosyltransferase | Phosphate + N-Ribosylnicotinamide <=> Nicotinamide + H+ + Ribose 1-phosphate | cytosol | 2.4.2.1 | grl:LPB144_01320 or hpp:HPP12_1143 | -
rxn20661_c: Quinolinate Synthase | Iminoaspartate + Glycerone-phosphate => 2 H2O + Phosphate + H+ + Quinolinate | cytosol | 2.5.1.72 | hpp:HPP12_1355 or saga:M5M_19155 | -
rxn30860_c: Nicotinamide ribonucleotide phosphohydrolase | H2O + Nicotinamide ribonucleotide <=> N-Ribosylnicotinamide + Phosphate | cytosol | 3.1.3.5 | hpp:HPP12_0927 or tnr:Thena_1171 | -
rxn38696_c: Rxnbwi-19.X | ATP + NAD <=> NADP + ADP + H+ | cytosol | 2.7.1.23 | hpp:HPP12_1519 | -

Genes: wsu:WS0670, hpp:HPP12_1300, hpp:HPP12_0948, hpp:HPP12_1355, saga:M5M_19155, hpp:HPP12_0327, hpp:HPP12_0927, tnr:Thena_1171, grl:LPB144_01320, hpp:HPP12_1143, hpp:HPP12_1519